5-aminoimidazole ribonucleotide biosynthesis II in an organism or community that the file does not name
Subsystem of filtered-Reactions.tbl (DriesClose/Validation-PaRMMoSaHN), a genome-scale metabolic model of an organism or community that the file does not name. It holds 4 reactions and 5 genes.

1. 5-phosphoribosylamine:diphosphate phospho-alpha-D-ribosyltransferase (glutamate-amidating) (rxn00790_c0), EC 2.4.2.14
   H2O + L-Glutamine + PRPP -> PPi + H+ + L-Glutamate + 5-Phosphoribosylamine  (cytosol)
   Genes: KDHFCO_05105

2. 5-Phospho-D-ribosylamine:glycine ligase (ADP-forming) (rxn02895_c0), EC 6.3.4.13, 6.3.1.3
   ATP + Glycine + 5-Phosphoribosylamine -> Phosphate + H+ + ADP + GAR  (cytosol)
   Genes: KDHFCO_05235

3. 5'-Phosphoribosylformylglycinamide:L-glutamine amido-ligase (ADP-forming) (rxn03084_c0), EC 6.3.5.3
   H2O + ATP + L-Glutamine + N-Formyl-GAR -> Phosphate + H+ + ADP + L-Glutamate + 5'-Phosphoribosylformylglycinamidine  (cytosol)
   Genes: KDHFCO_05095 and KDHFCO_05100

4. 2-(Formamido)-N1-(5-phosphoribosyl)acetamidine cyclo-ligase (ADP-forming) (rxn02937_c0), EC 6.3.3.1
   ATP + 5'-Phosphoribosylformylglycinamidine -> Phosphate + H+ + ADP + AIR  (cytosol)
   Genes: KDHFCO_05165

Genes: KDHFCO_05105, KDHFCO_05235, KDHFCO_05165, KDHFCO_05095, KDHFCO_05100